One subsystem of acAMD-2 (celawson87/reverseEcology), a genome-scale metabolic model of an organism or community that the file does not name: 10 reactions and 9 genes.
The model file names no subsystems; reactions are grouped by the subsystem or pathway that their identifiers have in BiGG, VMH, KEGG or MetaCyc, so a group may be only a fragment of its pathway.

reaction | equation | compartment | EC | gene rule | PMID
(S)-3-Hydroxyisobutyryl-CoA hydro-lyase | H2O + Methacrylyl-CoA ⇌ (S)-3-Hydroxyisobutyryl-CoA | cytosol | 4.2.1.17 | acAMD-2_CDS_902 | -
(2S,3S)-3-hydroxy-2-methylbutanoyl-CoA:NAD+ oxidoreductase | NAD + 2-methyl-3-hydroxy-butyryl-CoA ⇌ NADH + H+ + 2-Methylacetoacetyl-CoA | cytosol | 1.1.1.178, 1.1.1.35 | unknown gene and acAMD-2_CDS_896 | -
Propanoyl-CoA:acetyl-CoA C-acyltransferase | Acetyl-CoA + Propionyl-CoA ⇌ CoA + 2-Methylacetoacetyl-CoA | cytosol | 2.3.1.16, 2.3.1.9 | acAMD-2_CDS_899 or acAMD-2_CDS_436 | -
L-Leucine:2-oxoglutarate aminotransferase | 2-Oxoglutarate + L-Leucine ⇌ L-Glutamate + 4MOP | cytosol | 2.6.1.42, 2.6.1.6, 2.6.1.67 | acAMD-2_CDS_166 | -
L-Isoleucine:2-oxoglutarate aminotransferase | 2-Oxoglutarate + L-Isoleucine ⇌ L-Glutamate + 3MOP | cytosol | 2.6.1.42 | acAMD-2_CDS_166 | -
L-Valine:2-oxoglutarate aminotransferase | 2-Oxoglutarate + L-Valine ⇌ L-Glutamate + 3-Methyl-2-oxobutanoate | cytosol | 2.6.1.42, 2.6.1.6 | acAMD-2_CDS_166 | -
2 Methyl 3 oxopropanoyl CoA CoA carbonylmutase | L-methylmalonyl-CoA ⇌ Succinyl-CoA | cytosol | 5.4.99.2 | acAMD-2_CDS_650 or acAMD-2_CDS_649 | -
L-Alanine:3-oxopropanoate aminotransferase | L-Alanine + 3-Oxo-2-methylpropanoate ⇌ Pyruvate + L-3-Amino-isobutyrate | cytosol | 2.6.1.18 | acAMD-2_CDS_331 | -
(2S,3S)-3-Hydroxy-2-methylbutanoyl-CoA hydro-liase | 2-methyl-3-hydroxy-butyryl-CoA ⇌ H2O + Tiglyl-CoA | cytosol | 4.2.1.17 | acAMD-2_CDS_902 | -
2 Methyl 3 oxopropanoyl CoA 2 epimerase | L-methylmalonyl-CoA ⇌ D-methylmalonyl-CoA | cytosol | 5.1.99.1 | acAMD-2_CDS_898 | -

Genes: acAMD-2_CDS_902, acAMD-2_CDS_896, acAMD-2_CDS_166, acAMD-2_CDS_899, acAMD-2_CDS_436, acAMD-2_CDS_650, acAMD-2_CDS_649, acAMD-2_CDS_331, acAMD-2_CDS_898

Subsystem: Valine, leucine and isoleucine degradation